One subsystem of Path2Models BMID000000141995, a genome-scale metabolic model of Chlamydia trachomatis serovar L2b (strain UCH-1/proctitis): 12 reactions and 16 genes.
The model assigns no subsystems; reactions are grouped by the KEGG pathway of their KEGG reaction, so a group may be only a fragment of its pathway. Arrows are two-way because the pipeline did not curate directions.

- ATP + L-aspartate(1-) <=> 4-phosphonato-L-aspartic acid(2-) + ADP in the intracellular. ATP:L-aspartate 4-phosphotransferase (EC 2.7.2.4), encoded by CTLon_0614 or MetaCyc_GJU4_383_MONOMER or MetaCyc_GJU4_713_MONOMER.
- H(+) + 4-phosphonato-L-aspartic acid(2-) + NADPH <=> L-aspartate 4-semialdehyde + NADP(+) + phosphate in the intracellular. L-Aspartate-4-semialdehyde:NADP+ oxidoreductase (phosphorylating) (EC 1.2.1.11), encoded by CTLon_0615 or MetaCyc_GJU4_384_MONOMER.
- pyruvate + L-aspartate 4-semialdehyde <=> H(+) + H2O + (4S)-4-hydroxy-2,3,4,5-tetrahydro-(2S)-dipicolinate in the intracellular. L-aspartate-4-semialdehyde hydro-lyase [adding pyruvate and cyclizing; (2S,4S)-4-hydroxy-2,3,4,5-tetrahydrodipicolinate-forming] (EC 4.3.3.-, 4.3.3.7), encoded by CTLon_0613 or MetaCyc_GJU4_382_MONOMER.
- H(+) + L-aspartate 4-semialdehyde + NADPH <=> L-homoserine zwitterion + NADP(+) in the intracellular. L-homoserine:NADP+ oxidoreductase (EC 1.1.1.3), encoded by MetaCyc_GJU4_383_MONOMER.
- H(+) + NADPH + (S)-2,3-dihydrodipicolinate <=> (S)-2,3,4,5-tetrahydrodipicolinate(2-) + NADP(+) in the intracellular. 2,3,4,5-Tetrahydrodipicolinate:NADP+ oxidoreductase (EC 1.3.1.26), encoded by CTLon_0616.
- H(+) + H2O + (S)-2,3,4,5-tetrahydrodipicolinate(2-) + L-glutamate <=> 2-oxoglutarate + (2S,6S)-2,6-diaminopimelic acid dizwitterion in the intracellular. LL-2,6-diaminoheptanedioate:2-oxoglutarate aminotransferase (EC 2.6.1.83), encoded by CTLon_0643 or MetaCyc_GJU4_412_MONOMER.
- (2S,6S)-2,6-diaminopimelic acid dizwitterion <=> meso-2,6-diaminopimelic acid dizwitterion in the intracellular. LL-2,6-Diaminoheptanedioate 2-epimerase (EC 5.1.1.7), encoded by CTLon_0685 or MetaCyc_GJU4_456_MONOMER.
- H(+) + UDP-N-acetylmuramoyl-L-alanyl-D-gamma-glutamyl-meso-2,6-diaminoheptanedioate(4-) + ADP + phosphate <=> ATP + meso-2,6-diaminopimelic acid dizwitterion + UDP-N-acetylmuramoyl-L-alanyl-D-glutamate(4-) in the intracellular. UDP-N-acetylmuramoyl-L-alanyl-D-glutamate:(L)-meso-2,6-diaminoheptanedioate gamma-ligase (ADP-forming) (EC 6.3.2.13), encoded by CTLon_0517 or MetaCyc_GJU4_283_MONOMER.
- H(+) + meso-2,6-diaminopimelic acid dizwitterion <=> CO(2) + L-lysinium(1+) in the intracellular. meso-2,6-diaminoheptanedioate carboxy-lyase (L-lysine-forming) (EC 4.1.1.20), no gene assigned.
- H(+) + NADH(2-) + (S)-2,3-dihydrodipicolinate <=> (S)-2,3,4,5-tetrahydrodipicolinate(2-) + NAD(+) in the intracellular. 2,3,4,5-Tetrahydrodipicolinate:NAD+ oxidoreductase (EC 1.3.1.26), encoded by CTLon_0616.
- H(+) + H2O + (S)-2,3,4,5-tetrahydrodipicolinate(2-) <=> (S)-2-amino-6-oxopimelate in the intracellular. R04336 (EC 3.5.99.-), no gene assigned.
- H(+) + UDP-N-acetylmuramoyl-L-alanyl-D-glutamyl-6-carboxy-L-lysyl-D-alanyl-D-alanine + ADP + phosphate <=> UDP-N-acetylmuramoyl-L-alanyl-D-gamma-glutamyl-meso-2,6-diaminoheptanedioate(4-) + ATP + D-alanyl-D-alanine in the intracellular. UDP-N-acetylmuramoyl-L-alanyl-D-glutamyl-meso-2,6-diaminoheptanedioate:D-alanyl-D-alanine ligase(ADP-forming) (EC 6.3.2.10, 6.3.2.15), encoded by CTLon_0125 or MetaCyc_GJU4_805_MONOMER.

Genes: CTLon_0614, MetaCyc_GJU4_383_MONOMER, MetaCyc_GJU4_713_MONOMER, CTLon_0615, MetaCyc_GJU4_384_MONOMER, CTLon_0643, MetaCyc_GJU4_412_MONOMER, CTLon_0125, MetaCyc_GJU4_805_MONOMER, CTLon_0613, MetaCyc_GJU4_382_MONOMER, CTLon_0616, CTLon_0685, MetaCyc_GJU4_456_MONOMER, CTLon_0517, MetaCyc_GJU4_283_MONOMER

Subsystem: Lysine biosynthesis